Tryptophan Metabolism in Homo sapiens
Subsystem of S1SBMLmodel (Benjamin-Reyes-S/MitoCore-curation-workflow), a genome-scale metabolic model of Homo sapiens. It holds 11 reactions and 8 genes.

- Oxygen + L-Tryptophan → L-Formylkynurenine in the cytosol. TRPO2 L-Tryptophan + Oxygen --> L-Formylkynurenine (EC 1.13.11.11, 1.13.11.52), encoded by TDO2 or IDO1.
- H2O + L-Formylkynurenine → H + Formate + L-Kynurenine in the cytosol. FKYNH L-Formylkynurenine + H2O --> Formate + L-Kynurenine (EC 3.5.1.9), encoded by AFMID.
- Oxygen + H + NADPH + L-Kynurenine → H2O + NADP + 3-Hydroxy-L-kynurenine in the cytosol. KYN3OX L-Kynurenine + Oxygen + NADPH + H+ --> 3-Hydroxy-L-kynurenine + NADP+ + H2O (EC 1.14.13.9), encoded by KMO.
- H2O + 3-Hydroxy-L-kynurenine ⇌ 3-Hydroxyanthranilate + L-Alanine in the cytosol. HKYNH 3-Hydroxy-L-kynurenine + H2O --> 3-Hydroxyanthranilate + L-Alanine (EC 3.7.1.3), encoded by KYNU.
- Oxygen + 3-Hydroxyanthranilate → H + 2-Amino-3-carboxymuconate semialdehyde in the cytosol. 3HAO 3-Hydroxyanthranilate + Oxygen --> 2-Amino-3-carboxymuconate semialdehyde (EC 1.13.11.6), encoded by HAAO.
- H + 2-Amino-3-carboxymuconate semialdehyde → CO2 + 2-Aminomuconate semialdehyde in the cytosol. PCLAD 2-Amino-3-carboxymuconate semialdehyde --> 2-Aminomuconate semialdehyde + CO2 (EC 4.1.1.45), encoded by ACMSD.
- H2O + NAD + 2-Aminomuconate semialdehyde → 2 H + NADH + 2-Aminomuconate in the cytosol. r0645 2-Aminomuconate semialdehyde + NAD+ + H2O --> 2-Aminomuconate + H+ + NADH (EC 1.2.1.32), encoded by unknown gene.
- H2O + H + NADPH + 2-Aminomuconate → Ammonia + NADP + 2-Oxoadipate in the cytosol. AMCOXO 2-Aminomuconate + NADPH + H+ + H2O --> 2-Oxoadipate + Ammonia + NADP+ (EC 1.5.1.-), encoded by unknown gene.
- 2-Oxoglutarate [mitochondrion] + 2-Oxoadipate [cytosol] + H [cytosol] + Proton Motive Force [cytosol] → 2-Oxoglutarate [cytosol] + 2-Oxoadipate [mitochondrion] + H [mitochondrion] + Proton Motive Force [mitochondrion]. 2OXOADPTmB MitoCore oxodicarboxylate carrier (ODC) - oxoadipate (in) for oxoglutarate (out), encoded by SLC25A21.
- 2-Oxoglutarate [cytosol] + 2-Oxoadipate [mitochondrion] + H [cytosol] + Proton Motive Force [cytosol] → 2-Oxoglutarate [mitochondrion] + 2-Oxoadipate [cytosol] + H [mitochondrion] + Proton Motive Force [mitochondrion]. 2OXOADPTmC MitoCore oxodicarboxylate carrier (ODC) reverse - oxoadipate (out) for oxoglutarate (in), encoded by SLC25A21.
- H2O + H + NADH + 2-Aminomuconate → Ammonia + NAD + 2-Oxoadipate in the cytosol. AMCOXO2 MitoCore 2-Aminomuconate + NADH + H+ + H2O --> 2-Oxoadipate + NH3 + NAD+ (EC 1.5.1.-), encoded by unknown gene.

Genes: TDO2, IDO1, AFMID, KMO, KYNU, HAAO, ACMSD, SLC25A21